Glycerolipid metabolism in Desulfomicrobium baculatum (strain DSM 4028 / VKM B-1378)
Subsystem of Path2Models BMID000000140392, a genome-scale metabolic model of Desulfomicrobium baculatum (strain DSM 4028 / VKM B-1378). It holds 6 reactions and 7 genes.
The model assigns no subsystems; reactions are grouped by the KEGG pathway of their KEGG reaction, so a group may be only a fragment of its pathway. Arrows are two-way because the pipeline did not curate directions.

1. acyl-CoA:1-acyl-sn-glycerol-3-phosphate 2-O-acyltransferase (MNXR7806_i), EC 2.3.1.51
   a 1,2-diacylglycerol-3-phosphate + CoA ⇌ 1-acyl-sn-glycerol 3-phosphate + acyl-CoA  (intracellular)
   Genes: Dbac_3331

2. acyl-CoA:sn-glycerol-3-phosphate 1-O-acyltransferase (MNXR6027_i), EC 2.3.1.15
   CoA + 1-acyl-sn-glycerol 3-phosphate ⇌ acyl-CoA + sn-glycerol 3-phosphate(2-)  (intracellular)
   Genes: Dbac_0069 or Dbac_3022 or MetaCyc_GI50_3087_MONOMER

3. ATP:glycerol 3-phosphotransferase (MNXR2771_i), EC 2.7.1.30
   H(+) + sn-glycerol 3-phosphate(2-) + ADP ⇌ ATP + alditol  (intracellular)
   Genes: Dbac_1434 or MetaCyc_GI50_1469_MONOMER

4. sn-glycerol-3-phosphate phosphohydrolase (MNXR2452_i), EC 3.1.3.21
   H2O + sn-glycerol 3-phosphate(2-) ⇌ alditol + phosphate  (intracellular)
   Genes: Dbac_1434

5. 1-acylglycerol acylhydrolase (MNXR26352_i), EC 3.1.1.23, 3.1.1.79
   H2O + a monoacylglycerol ⇌ H(+) + fatty acid anion + alditol  (intracellular)

6. triacylglycerol acylhydrolase (MNXR32817_i), EC 3.1.1.3, 3.1.1.34, 3.1.1.79
   H2O + a triacylglycerol ⇌ H(+) + 1,2-diacyl-sn-glycerol + fatty acid anion  (intracellular)
   Genes: MetaCyc_GI50_2785_MONOMER

Genes: Dbac_3331, Dbac_0069, Dbac_3022, MetaCyc_GI50_3087_MONOMER, Dbac_1434, MetaCyc_GI50_1469_MONOMER, MetaCyc_GI50_2785_MONOMER